Model Exported from COBRA Toolbox (yms-xjtu/gsmmv1): Pentose and glucuronate interconversions
Organism: an organism or community that the file does not name
3 reactions and 3 genes.

1. UTP:alpha-D-glucose-1-phosphate uridylyltransferase, EC 2.7.7.9
   Glucose-1-phosphate + UTP → PPi + UDP-glucose  (cytosol)
   Genes: TX73_RS04570

2. UDP-glucose:NAD+ 6-oxidoreductase, EC 1.1.1.22
   H2O + 2 NAD + UDP-glucose ⇌ 2 NADH + 3 H+ + UDPglucuronate  (cytosol)
   Genes: TX73_RS20820

3. D-arabinose-5-phosphate aldose-ketose-isomerase, EC 5.3.1.13
   D-Arabinose5-phosphate ⇌ D-Ribulose5-phosphate  (cytosol)
   Genes: TX73_RS04530